A KEGG organism pathway
Organism: Candidatus Protochlamydia naegleriophila (Prokaryotes > Bacteria > Chlamydiota > Protochlamydia) (part 2 of 4)
Derived from the reference map by orthology, which does not show that the pathway is active here.

Reaction sequence 17
2) (S)-1-Pyrroline-5-carboxylate <=> L-Glutamate 5-semialdehyde. L-Glutamate 5-semialdehyde <=> (S)-1-Pyrroline-5-carboxylate + H2O (R03314). Non-enzymatic.
3) L-Glutamate 5-semialdehyde <=> L-Glutamate. L-Glutamate 5-semialdehyde + NADP+ + H2O <=> L-Glutamate + NADPH + H+ (R13148, EC 1.2.1.88). Catalysed by RHH-type transcriptional regulator, proline utilization regulon repressor / proline dehydrogenase / delta 1-pyrroline-5-carboxylate dehydrogenase: putA.

Reaction sequence 18
1) UDP-glucose <=> UDP-glucuronate. UDP-glucose + H2O + 2 NAD+ <=> UDP-glucuronate + 2 NADH + 2 H+ (R00286, EC 1.1.1.22). Catalysed by UDPglucose 6-dehydrogenase: ugd (PNK_0940).
2) UDP-glucuronate <=> UDP-D-galacturonate (R01385, EC 5.1.3.6). Catalysed by UDP-glucuronate 4-epimerase: wcaG (PNK_0067).

Reaction sequence 19 (genes listed for only part of it)
1) CO2 + D-Ribulose 1,5-bisphosphate <=> 3-Phospho-D-glycerate. Reaction R00024. No gene is listed for this step.
2) 3-Phospho-D-glycerate <=> 3-Phospho-D-glyceroyl phosphate. Reaction R01512 (pgk), as in step 3 of reaction sequence 7.
3) 3-Phospho-D-glyceroyl phosphate <=> D-Glyceraldehyde 3-phosphate. Reaction R01061 (gapA), as in step 2 of reaction sequence 7.
4) D-Glyceraldehyde 3-phosphate <=> Glycerone phosphate. Reaction R01015 (tpiA), as in step 1 of reaction sequence 7.
5) D-Glyceraldehyde 3-phosphate + Glycerone phosphate <=> D-Fructose 1,6-bisphosphate. D-Fructose 1,6-bisphosphate <=> Glycerone phosphate + D-Glyceraldehyde 3-phosphate (R01068, EC 4.1.2.13). Catalysed by fructose-bisphosphate aldolase, class I: fbaB (PNK_1121).
6) D-Fructose 1,6-bisphosphate <=> D-Fructose 6-phosphate. Reaction R00762. No gene is listed for this step.
7) D-Fructose 6-phosphate + D-Glyceraldehyde 3-phosphate <=> D-Erythrose 4-phosphate + D-Xylulose 5-phosphate. Reaction R01067 (tkt), as in step 8 of reaction sequence 2.
8) D-Erythrose 4-phosphate + Glycerone phosphate <=> Sedoheptulose 1,7-bisphosphate. Sedoheptulose 1,7-bisphosphate <=> Glycerone phosphate + D-Erythrose 4-phosphate (R01829, EC 4.1.2.13). Catalysed by fructose-bisphosphate aldolase, class I: fbaB.
9) From the product of step 7: D-Erythrose 4-phosphate + D-Fructose 6-phosphate <=> Sedoheptulose 7-phosphate + D-Glyceraldehyde 3-phosphate. Reaction R08575 (tal1, tal3), as in step 7 of reaction sequence 2.
10) From the product of step 8: Sedoheptulose 1,7-bisphosphate <=> Sedoheptulose 7-phosphate. Reaction R01845. No gene is listed for this step.
11) Sedoheptulose 7-phosphate + D-Glyceraldehyde 3-phosphate <=> D-Ribose 5-phosphate + D-Xylulose 5-phosphate. Reaction R01641 (tkt), as in step 6 of reaction sequence 2.
12) D-Ribose 5-phosphate <=> D-Ribulose 5-phosphate. Reaction R01056 (rpiA), as in step 5 of reaction sequence 2.
13) From the product of step 11: D-Xylulose 5-phosphate <=> D-Ribulose 5-phosphate. Reaction R01529 (rpe), as in step 4 of reaction sequence 2.
14) D-Ribulose 5-phosphate <=> D-Ribulose 1,5-bisphosphate. Reaction R01523. No gene is listed for this step.

Reaction sequence 20 (genes listed for only part of it)
1) GTP <=> 2,5-Diamino-6-(5-phospho-D-ribosylamino)pyrimidin-4(3H)-one. GTP + 4 H2O <=> Formate + 2,5-Diamino-6-(5-phospho-D-ribosylamino)pyrimidin-4(3H)-one + 2 Orthophosphate (R00425, EC 3.5.4.25). Catalysed by 3,4-dihydroxy 2-butanone 4-phosphate synthase / GTP cyclohydrolase II: ribA (PNK_1224).
2) 2,5-Diamino-6-(5-phospho-D-ribosylamino)pyrimidin-4(3H)-one <=> 5-Amino-6-(5'-phosphoribosylamino)uracil. 2,5-Diamino-6-(5-phospho-D-ribosylamino)pyrimidin-4(3H)-one + H2O <=> 5-Amino-6-(5'-phosphoribosylamino)uracil + Ammonia (R03459, EC 3.5.4.26). Catalysed by diaminohydroxyphosphoribosylaminopyrimidine deaminase / 5-amino-6-(5-phosphoribosylamino)uracil reductase: ribD (PNK_0848).
3) 5-Amino-6-(5'-phosphoribosylamino)uracil <=> 5-Amino-6-(5'-phospho-D-ribitylamino)uracil. 5-Amino-6-(5'-phospho-D-ribitylamino)uracil + NADP+ <=> 5-Amino-6-(5'-phosphoribosylamino)uracil + NADPH + H+ (R03458, EC 1.1.1.193). Catalysed by diaminohydroxyphosphoribosylaminopyrimidine deaminase / 5-amino-6-(5-phosphoribosylamino)uracil reductase: ribD.
4) 5-Amino-6-(5'-phospho-D-ribitylamino)uracil <=> 5-Amino-6-(1-D-ribitylamino)uracil. Reaction R07280. No gene is listed for this step.
5) New starting compound: D-Ribulose 5-phosphate <=> L-3,4-Dihydroxybutan-2-one 4-phosphate. D-Ribulose 5-phosphate <=> L-3,4-Dihydroxybutan-2-one 4-phosphate + Formate (R07281, EC 4.1.99.12). Catalysed by 3,4-dihydroxy 2-butanone 4-phosphate synthase / GTP cyclohydrolase II: ribA.
6) 5-Amino-6-(1-D-ribitylamino)uracil + L-3,4-Dihydroxybutan-2-one 4-phosphate <=> 6,7-Dimethyl-8-(D-ribityl)lumazine. 5-Amino-6-(1-D-ribitylamino)uracil + L-3,4-Dihydroxybutan-2-one 4-phosphate <=> 6,7-Dimethyl-8-(D-ribityl)lumazine + 2 H2O + Orthophosphate (R04457, EC 2.5.1.78). Catalysed by 6,7-dimethyl-8-ribityllumazine synthase: ribH (PNK_1225).
7) 6,7-Dimethyl-8-(D-ribityl)lumazine <=> Riboflavin. 2 6,7-Dimethyl-8-(D-ribityl)lumazine <=> Riboflavin + 5-Amino-6-(1-D-ribitylamino)uracil (R00066, EC 2.5.1.9). Catalysed by riboflavin synthase: ribC (PNK_1223).
8) Riboflavin <=> FMN. ATP + Riboflavin <=> ADP + FMN (R00549, EC 2.7.1.26). Catalysed by riboflavin kinase / FMN adenylyltransferase: ribF (PNK_1366).
9) FMN <=> FAD. ATP + FMN <=> Diphosphate + FAD (R00161, EC 2.7.7.2). Catalysed by riboflavin kinase / FMN adenylyltransferase: ribF.

Reaction sequence 21 (genes listed for only part of it)
1) Oxaloacetate <=> Phosphoenolpyruvate. GTP + Oxaloacetate <=> GDP + Phosphoenolpyruvate + CO2 (R00431, EC 4.1.1.32). Catalysed by phosphoenolpyruvate carboxykinase (GTP): pckG (PNK_0366). Alternatively: ITP + Oxaloacetate <=> IDP + Phosphoenolpyruvate + CO2 (R00726, EC 4.1.1.32). Catalysed by phosphoenolpyruvate carboxykinase (GTP): pckG.
2) Phosphoenolpyruvate <=> 2-Phospho-D-glycerate. Reaction R00658 (eno), as in step 5 of reaction sequence 7.
3) 2-Phospho-D-glycerate <=> 3-Phospho-D-glycerate. Reaction R01518 (pgma1, pgma3), as in step 4 of reaction sequence 7.
4) 3-Phospho-D-glycerate <=> 3-Phospho-D-glyceroyl phosphate. Reaction R01512 (pgk), as in step 3 of reaction sequence 7.
5) 3-Phospho-D-glyceroyl phosphate <=> D-Glyceraldehyde 3-phosphate. Reaction R01061 (gapA), as in step 2 of reaction sequence 7.
6) D-Glyceraldehyde 3-phosphate <=> Glycerone phosphate. Reaction R01015 (tpiA), as in step 1 of reaction sequence 7.
7) Glycerone phosphate + D-Glyceraldehyde 3-phosphate <=> D-Fructose 1,6-bisphosphate. Reaction R01068 (fbaB), as in step 5 of reaction sequence 19.
8) D-Fructose 1,6-bisphosphate <=> D-Fructose 6-phosphate. Reaction R00762. No gene is listed for this step.

Reaction sequence 22 (genes listed for only part of it)
1) Chorismate <=> Isochorismate (R01717, EC 5.4.4.2). Catalysed by menaquinone-specific isochorismate synthase: menF (PNK_0811).
2) Isochorismate <=> 2-Succinyl-5-enolpyruvyl-6-hydroxy-3-cyclohexene-1-carboxylate. Isochorismate + 2-Oxoglutarate <=> 2-Succinyl-5-enolpyruvyl-6-hydroxy-3-cyclohexene-1-carboxylate + CO2 (R08165, EC 2.2.1.9). Catalysed by 2-succinyl-5-enolpyruvyl-6-hydroxy-3-cyclohexene-1-carboxylate synthase: menD (PNK_0812).
3) 2-Succinyl-5-enolpyruvyl-6-hydroxy-3-cyclohexene-1-carboxylate <=> (1R,6R)-6-Hydroxy-2-succinylcyclohexa-2,4-diene-1-carboxylate. 2-Succinyl-5-enolpyruvyl-6-hydroxy-3-cyclohexene-1-carboxylate <=> (1R,6R)-6-Hydroxy-2-succinylcyclohexa-2,4-diene-1-carboxylate + Pyruvate (R08166, EC 4.2.99.20). Catalysed by 2-succinyl-6-hydroxy-2,4-cyclohexadiene-1-carboxylate synthase: menH (PNK_0813).
4) (1R,6R)-6-Hydroxy-2-succinylcyclohexa-2,4-diene-1-carboxylate <=> 2-Succinylbenzoate. 2-Succinylbenzoate + H2O <=> (1R,6R)-6-Hydroxy-2-succinylcyclohexa-2,4-diene-1-carboxylate (R04031, EC 4.2.1.113). Catalysed by o-succinylbenzoate synthase: menC (PNK_1647).
5) 2-Succinylbenzoate <=> 2-Succinylbenzoyl-CoA. ATP + 2-Succinylbenzoate + CoA <=> AMP + Diphosphate + 2-Succinylbenzoyl-CoA (R04030, EC 6.2.1.26). Catalysed by o-succinylbenzoate---CoA ligase: menE (PNK_0818).
6) 2-Succinylbenzoyl-CoA <=> 1,4-Dihydroxy-2-naphthoyl-CoA. 2-Succinylbenzoyl-CoA <=> 1,4-Dihydroxy-2-naphthoyl-CoA + H2O (R07263, EC 4.1.3.36). Catalysed by naphthoate synthase: menB (PNK_0816).
7) 1,4-Dihydroxy-2-naphthoyl-CoA <=> 1,4-Dihydroxy-2-naphthoate. Reaction R07262. No gene is listed for this step.
8) 1,4-Dihydroxy-2-naphthoate + all-trans-Polyprenyl diphosphate <=> Demethylmenaquinol. all-trans-Polyprenyl diphosphate + 1,4-Dihydroxy-2-naphthoate <=> Demethylmenaquinol + Diphosphate + CO2 (R10757, EC 2.5.1.74). Catalysed by 1,4-dihydroxy-2-naphthoate polyprenyltransferase: menA (PNK_0817).
9) Demethylmenaquinol <=> Menaquinol. Demethylmenaquinol + S-Adenosyl-L-methionine <=> Menaquinol + S-Adenosyl-L-homocysteine (R09736, EC 2.1.1.163). Catalysed by demethylmenaquinone methyltransferase / 2-methoxy-6-polyprenyl-1,4-benzoquinol methylase: menG (PNK_0821).

Reaction sequence 23 (genes listed for only part of it)
1) D-Glyceraldehyde 3-phosphate + Pyruvate <=> 1-Deoxy-D-xylulose 5-phosphate. Pyruvate + D-Glyceraldehyde 3-phosphate <=> 1-Deoxy-D-xylulose 5-phosphate + CO2 (R05636, EC 2.2.1.7). Catalysed by 1-deoxy-D-xylulose-5-phosphate synthase: dxs (PNK_0953).
2) 1-Deoxy-D-xylulose 5-phosphate <=> 2-C-Methyl-D-erythritol 4-phosphate. 2-C-Methyl-D-erythritol 4-phosphate + NADP+ <=> 1-Deoxy-D-xylulose 5-phosphate + NADPH + H+ (R05688, EC 1.1.1.267). Catalysed by 1-deoxy-D-xylulose-5-phosphate reductoisomerase: dxr (PNK_0283).
3) 2-C-Methyl-D-erythritol 4-phosphate <=> 4-(Cytidine 5'-diphospho)-2-C-methyl-D-erythritol. 2-C-Methyl-D-erythritol 4-phosphate + CTP <=> 4-(Cytidine 5'-diphospho)-2-C-methyl-D-erythritol + Diphosphate (R05633, EC 2.7.7.60). Catalysed by 2-C-methyl-D-erythritol 4-phosphate cytidylyltransferase: yacM (PNK_0468).
4) 4-(Cytidine 5'-diphospho)-2-C-methyl-D-erythritol <=> 2-Phospho-4-(cytidine 5'-diphospho)-2-C-methyl-D-erythritol. 4-(Cytidine 5'-diphospho)-2-C-methyl-D-erythritol + ATP <=> 2-Phospho-4-(cytidine 5'-diphospho)-2-C-methyl-D-erythritol + ADP (R05634, EC 2.7.1.148). Catalysed by 4-diphosphocytidyl-2-C-methyl-D-erythritol kinase: ispE (PNK_1571).
5) 2-Phospho-4-(cytidine 5'-diphospho)-2-C-methyl-D-erythritol <=> 2-C-Methyl-D-erythritol 2,4-cyclodiphosphate. 2-Phospho-4-(cytidine 5'-diphospho)-2-C-methyl-D-erythritol <=> 2-C-Methyl-D-erythritol 2,4-cyclodiphosphate + CMP (R05637, EC 4.6.1.12). Catalysed by 2-C-methyl-D-erythritol 2,4-cyclodiphosphate synthase: ispF (PNK_0235).
6) 2-C-Methyl-D-erythritol 2,4-cyclodiphosphate <=> 1-Hydroxy-2-methyl-2-butenyl 4-diphosphate. 2-C-Methyl-D-erythritol 2,4-cyclodiphosphate + 2 Reduced ferredoxin <=> 1-Hydroxy-2-methyl-2-butenyl 4-diphosphate + H2O + 2 Oxidized ferredoxin (R08689, EC 1.17.7.1). Catalysed by (E)-4-hydroxy-3-methylbut-2-enyl-diphosphate synthase: gcpE (PNK_1379). Alternatively: 1-Hydroxy-2-methyl-2-butenyl 4-diphosphate + H2O + Oxidized flavodoxin <=> 2-C-Methyl-D-erythritol 2,4-cyclodiphosphate + Reduced flavodoxin (R10859, EC 1.17.7.3). Catalysed by (E)-4-hydroxy-3-methylbut-2-enyl-diphosphate synthase: gcpE.
7) 1-Hydroxy-2-methyl-2-butenyl 4-diphosphate <=> Isopentenyl diphosphate. 1-Hydroxy-2-methyl-2-butenyl 4-diphosphate + 2 Reduced ferredoxin + 2 H+ <=> Isopentenyl diphosphate + 2 Oxidized ferredoxin + H2O (R05884, EC 1.17.7.4). Catalysed by 4-hydroxy-3-methylbut-2-en-1-yl diphosphate reductase: lytB (PNK_0804).
8) Isopentenyl diphosphate <=> Dimethylallyl diphosphate. Reaction R01123. No gene is listed for this step.

Reaction sequence 24 (genes listed for only part of it)
1) Malonyl-[acyl-carrier protein] <=> Malonyl-[acp] methyl ester. Reaction R09543. No gene is listed for this step.
2) Malonyl-[acp] methyl ester <=> 3-Ketoglutaryl-[acp] methyl ester. Malonyl-[acp] methyl ester + Malonyl-[acyl-carrier protein] <=> 3-Ketoglutaryl-[acp] methyl ester + CO2 + Acyl-carrier protein (R10115, EC 2.3.1.179). Catalysed by 3-oxoacyl-[acyl-carrier-protein] synthase II: fabF.
3) 3-Ketoglutaryl-[acp] methyl ester <=> 3-Hydroxyglutaryl-[acp] methyl ester. 3-Ketoglutaryl-[acp] methyl ester + NADPH + H+ <=> 3-Hydroxyglutaryl-[acp] methyl ester + NADP+ (R10116, EC 1.1.1.100). Catalysed by 3-oxoacyl-[acyl-carrier protein] reductase: PNK_0711, fabg1, PNK_1870, fabg3.
4) 3-Hydroxyglutaryl-[acp] methyl ester <=> Enoylglutaryl-[acp] methyl ester. 3-Hydroxyglutaryl-[acp] methyl ester <=> Enoylglutaryl-[acp] methyl ester + H2O (R10117, EC 4.2.1.59). Catalysed by 3-hydroxyacyl-[acyl-carrier-protein] dehydratase: fabZ.
5) Enoylglutaryl-[acp] methyl ester <=> Glutaryl-[acp] methyl ester. Enoylglutaryl-[acp] methyl ester + NADPH + H+ <=> Glutaryl-[acp] methyl ester + NADP+ (R10118, EC 1.3.1.10). Catalysed by enoyl-[acyl-carrier protein] reductase I: fabI.
6) Glutaryl-[acp] methyl ester <=> 3-Ketopimeloyl-[acp] methyl ester. Glutaryl-[acp] methyl ester + Malonyl-[acyl-carrier protein] <=> 3-Ketopimeloyl-[acp] methyl ester + CO2 + Acyl-carrier protein (R10119, EC 2.3.1.179). Catalysed by 3-oxoacyl-[acyl-carrier-protein] synthase II: fabF.
7) 3-Ketopimeloyl-[acp] methyl ester <=> 3-Hydroxypimeloyl-[acp] methyl ester. 3-Ketopimeloyl-[acp] methyl ester + NADPH + H+ <=> 3-Hydroxypimeloyl-[acp] methyl ester + NADP+ (R10120, EC 1.1.1.100). Catalysed by 3-oxoacyl-[acyl-carrier protein] reductase: PNK_0711, fabg1, PNK_1870, fabg3.
8) 3-Hydroxypimeloyl-[acp] methyl ester <=> Enoylpimeloyl-[acp] methyl ester. 3-Hydroxypimeloyl-[acp] methyl ester <=> Enoylpimeloyl-[acp] methyl ester + H2O (R10121, EC 4.2.1.59). Catalysed by 3-hydroxyacyl-[acyl-carrier-protein] dehydratase: fabZ.
9) Enoylpimeloyl-[acp] methyl ester <=> Pimeloyl-[acyl-carrier protein] methyl ester. Enoylpimeloyl-[acp] methyl ester + NADPH + H+ <=> Pimeloyl-[acyl-carrier protein] methyl ester + NADP+ (R10122, EC 1.3.1.10). Catalysed by enoyl-[acyl-carrier protein] reductase I: fabI.
10) Pimeloyl-[acyl-carrier protein] methyl ester <=> Pimeloyl-[acyl-carrier protein]. Reaction R09725. No gene is listed for this step.

Reaction sequence 25 (genes listed for only part of it)
1) L-Glutamyl-tRNA(Glu) <=> (S)-4-Amino-5-oxopentanoate. Reaction R04109 (hemA), as in step 2 of reaction sequence 4.
2) (S)-4-Amino-5-oxopentanoate <=> 5-Aminolevulinate. Reaction R02272 (hemL), as in step 3 of reaction sequence 4.
3) 5-Aminolevulinate <=> Porphobilinogen. Reaction R00036 (hemB), as in step 4 of reaction sequence 4.
4) Porphobilinogen <=> Hydroxymethylbilane. Reaction R00084 (hemC), as in step 5 of reaction sequence 4.
5) Hydroxymethylbilane <=> Uroporphyrinogen III. Reaction R03165 (hemD), as in step 6 of reaction sequence 4.
6) Uroporphyrinogen III <=> Coproporphyrinogen III. Reaction R03197 (hemE), as in step 7 of reaction sequence 4.
7) Coproporphyrinogen III <=> Coproporphyrin III. Coproporphyrinogen III + 3 Oxygen <=> Coproporphyrin III + 3 Hydrogen peroxide (R04178, EC 1.3.3.15). Catalysed by protoporphyrinogen/coproporphyrinogen III oxidase: hemY.
8) Coproporphyrin III <=> Fe-coproporphyrin III. Fe-coproporphyrin III + 2 H+ <=> Coproporphyrin III + Fe2+ (R11329, EC 4.99.1.9). Catalysed by protoporphyrin/coproporphyrin ferrochelatase: hemH.
9) Fe-coproporphyrin III <=> Heme. Reaction R11522. No gene is listed for this step.

Reaction sequence 26 (genes listed for only part of it)
1) L-Aspartate <=> 4-Phospho-L-aspartate. ATP + L-Aspartate <=> ADP + 4-Phospho-L-aspartate (R00480, EC 2.7.2.4). Catalysed by aspartate kinase: lysC (PNK_1360).
2) 4-Phospho-L-aspartate <=> L-Aspartate 4-semialdehyde. L-Aspartate 4-semialdehyde + Orthophosphate + NADP+ <=> 4-Phospho-L-aspartate + NADPH + H+ (R02291, EC 1.2.1.11). Catalysed by aspartate-semialdehyde dehydrogenase: asd (PNK_0777).
3) L-Aspartate 4-semialdehyde <=> (2S,4S)-4-Hydroxy-2,3,4,5-tetrahydrodipicolinate. L-Aspartate 4-semialdehyde + Pyruvate <=> (2S,4S)-4-Hydroxy-2,3,4,5-tetrahydrodipicolinate + H2O (R10147, EC 4.3.3.7). Catalysed by 4-hydroxy-tetrahydrodipicolinate synthase: dapA (PNK_1499).
4) (2S,4S)-4-Hydroxy-2,3,4,5-tetrahydrodipicolinate <=> 2,3,4,5-Tetrahydrodipicolinate. 2,3,4,5-Tetrahydrodipicolinate + NAD+ + H2O <=> (2S,4S)-4-Hydroxy-2,3,4,5-tetrahydrodipicolinate + NADH + H+ (R04198, EC 1.17.1.8). Catalysed by 4-hydroxy-tetrahydrodipicolinate reductase: dapB (PNK_1498). Alternatively: 2,3,4,5-Tetrahydrodipicolinate + NADP+ + H2O <=> (2S,4S)-4-Hydroxy-2,3,4,5-tetrahydrodipicolinate + NADPH + H+ (R04199, EC 1.17.1.8). Catalysed by 4-hydroxy-tetrahydrodipicolinate reductase: dapB.
5) 2,3,4,5-Tetrahydrodipicolinate <=> LL-2,6-Diaminoheptanedioate. LL-2,6-Diaminoheptanedioate + 2-Oxoglutarate <=> 2,3,4,5-Tetrahydrodipicolinate + L-Glutamate + H2O (R07613, EC 2.6.1.83). Catalysed by LL-diaminopimelate aminotransferase: aspc3 (PNK_1500).
6) LL-2,6-Diaminoheptanedioate <=> meso-2,6-Diaminoheptanedioate (R02735, EC 5.1.1.7). Catalysed by diaminopimelate epimerase: dapF (PNK_1923).
7) meso-2,6-Diaminoheptanedioate <=> L-Lysine. Reaction R00451. No gene is listed for this step.

Reaction sequence 27 (genes listed for only part of it)
1) UDP-N-acetyl-alpha-D-glucosamine <=> UDP-3-O-(3-hydroxytetradecanoyl)-N-acetylglucosamine. (3R)-3-Hydroxytetradecanoyl-[acyl-carrier protein] + UDP-N-acetyl-alpha-D-glucosamine <=> Acyl-carrier protein + UDP-3-O-(3-hydroxytetradecanoyl)-N-acetylglucosamine (R04567, EC 2.3.1.129). Catalysed by UDP-N-acetylglucosamine acyltransferase: lpxA (PNK_1969).
2) UDP-3-O-(3-hydroxytetradecanoyl)-N-acetylglucosamine <=> UDP-3-O-(3-hydroxytetradecanoyl)-D-glucosamine. UDP-3-O-(3-hydroxytetradecanoyl)-N-acetylglucosamine + H2O <=> UDP-3-O-(3-hydroxytetradecanoyl)-D-glucosamine + Acetate (R04587, EC 3.5.1.108). Catalysed by UDP-3-O-[3-hydroxymyristoyl] N-acetylglucosamine deacetylase: lpxC (PNK_1971).
3) UDP-3-O-(3-hydroxytetradecanoyl)-D-glucosamine <=> UDP-2,3-bis(3-hydroxytetradecanoyl)glucosamine. UDP-3-O-(3-hydroxytetradecanoyl)-D-glucosamine + (3R)-3-Hydroxytetradecanoyl-[acyl-carrier protein] <=> UDP-2,3-bis(3-hydroxytetradecanoyl)glucosamine + Acyl-carrier protein (R04550, EC 2.3.1.191). Catalysed by UDP-3-O-[3-hydroxymyristoyl] glucosamine N-acyltransferase: lpxD (PNK_0903).
4) UDP-2,3-bis(3-hydroxytetradecanoyl)glucosamine <=> Lipid X. Reaction R04549. No gene is listed for this step.
5) UDP-2,3-bis(3-hydroxytetradecanoyl)glucosamine + Lipid X <=> Lipid A disaccharide. UDP-2,3-bis(3-hydroxytetradecanoyl)glucosamine + Lipid X <=> UDP + Lipid A disaccharide (R04606, EC 2.4.1.182). Catalysed by lipid-A-disaccharide synthase: lpxb1 (PNK_0550).
6) Lipid A disaccharide <=> 2,3,2'3'-Tetrakis(3-hydroxytetradecanoyl)-D-glucosaminyl-1,6-beta-D-glucosamine 1,4'-bisphosphate. ATP + Lipid A disaccharide <=> ADP + 2,3,2'3'-Tetrakis(3-hydroxytetradecanoyl)-D-glucosaminyl-1,6-beta-D-glucosamine 1,4'-bisphosphate (R04657, EC 2.7.1.130). Catalysed by tetraacyldisaccharide 4'-kinase: lpxK (PNK_2123).
7) 2,3,2'3'-Tetrakis(3-hydroxytetradecanoyl)-D-glucosaminyl-1,6-beta-D-glucosamine 1,4'-bisphosphate <=> 3-Deoxy-D-manno-octulosonyl-lipid IV(A). 2,3,2'3'-Tetrakis(3-hydroxytetradecanoyl)-D-glucosaminyl-1,6-beta-D-glucosamine 1,4'-bisphosphate + CMP-3-deoxy-D-manno-octulosonate <=> 3-Deoxy-D-manno-octulosonyl-lipid IV(A) + CMP (R04658, EC 2.4.99.12). Catalysed by 3-deoxy-D-manno-octulosonic-acid transferase: gseA (PNK_0982).
8) 3-Deoxy-D-manno-octulosonyl-lipid IV(A) <=> KDO2-lipid IVA. 3-Deoxy-D-manno-octulosonyl-lipid IV(A) + CMP-3-deoxy-D-manno-octulosonate <=> KDO2-lipid IVA + CMP (R05074, EC 2.4.99.13). Catalysed by 3-deoxy-D-manno-octulosonic-acid transferase: gseA.
9) KDO2-lipid IVA <=> Lauroyl-KDO2-lipid IV(A). Reaction R05146. No gene is listed for this step.
10) Lauroyl-KDO2-lipid IV(A) <=> KDO2-lipid A. Reaction R05075. No gene is listed for this step.

Reaction sequence 28 (genes listed for only part of it)
1) Phosphoenolpyruvate + D-Erythrose 4-phosphate <=> 2-Dehydro-3-deoxy-D-arabino-heptonate 7-phosphate. Phosphoenolpyruvate + D-Erythrose 4-phosphate + H2O <=> 2-Dehydro-3-deoxy-D-arabino-heptonate 7-phosphate + Orthophosphate (R01826, EC 2.5.1.54). Catalysed by 3-deoxy-7-phosphoheptulonate synthase: aroF (PNK_1640).
2) 2-Dehydro-3-deoxy-D-arabino-heptonate 7-phosphate <=> 3-Dehydroquinate. 2-Dehydro-3-deoxy-D-arabino-heptonate 7-phosphate <=> 3-Dehydroquinate + Orthophosphate (R03083, EC 4.2.3.4). Catalysed by 3-dehydroquinate synthase: aroB (PNK_0062).
3) 3-Dehydroquinate <=> 3-Dehydroshikimate. 3-Dehydroquinate <=> 3-Dehydroshikimate + H2O (R03084, EC 4.2.1.10). Catalysed by 3-dehydroquinate dehydratase / shikimate dehydrogenase: PNK_1233.
4) 3-Dehydroshikimate <=> Shikimate. Shikimate + NADP+ <=> 3-Dehydroshikimate + NADPH + H+ (R02413, EC 1.1.1.25). Catalysed by 3-dehydroquinate dehydratase / shikimate dehydrogenase: PNK_1233.
5) Shikimate <=> Shikimate 3-phosphate. ATP + Shikimate <=> ADP + Shikimate 3-phosphate (R02412, EC 2.7.1.71). Catalysed by shikimate kinase: aroK (PNK_1232).
6) Shikimate 3-phosphate <=> 5-O-(1-Carboxyvinyl)-3-phosphoshikimate. Reaction R03460. No gene is listed for this step.
7) 5-O-(1-Carboxyvinyl)-3-phosphoshikimate <=> Chorismate. 5-O-(1-Carboxyvinyl)-3-phosphoshikimate <=> Chorismate + Orthophosphate (R01714, EC 4.2.3.5). Catalysed by chorismate synthase: aroC (PNK_1231).

Reaction sequence 29 (genes listed for only part of it)
1) UDP <=> dUDP. Reaction R02018 (nrdA, nrdB), as in step 7 of reaction sequence 5.
2) dUDP <=> dUTP. Reaction R02331 (ndk1, ndk3), as in step 8 of reaction sequence 5.
3) dUTP <=> dUMP. dUTP + H2O <=> dUMP + Diphosphate (R02100, EC 3.6.1.23). Catalysed by dUTP diphosphatase: dut (PNK_2050).
4) dUMP <=> dTMP. Reaction R02101 or R06613. No gene is listed for this step.
5) dTMP <=> dTDP. ATP + dTMP <=> ADP + dTDP (R02094, EC 2.7.4.9). Catalysed by dTMP kinase: tmk (PNK_0809).
6) dTDP <=> dTTP. ATP + dTDP <=> ADP + dTTP (R02093, EC 2.7.4.6). Catalysed by nucleoside-diphosphate kinase: ndk1, ndk3.

Reaction sequence 30 (genes listed for only part of it)
1) Sedoheptulose 7-phosphate <=> D-glycero-beta-D-manno-Heptose 7-phosphate (R05645, EC 5.3.1.28). Catalysed by D-sedoheptulose 7-phosphate isomerase: gmhA (PNK_2124).
2) D-glycero-beta-D-manno-Heptose 7-phosphate <=> D-glycero-beta-D-manno-Heptose 1,7-bisphosphate. ATP + D-glycero-beta-D-manno-Heptose 7-phosphate <=> ADP + D-glycero-beta-D-manno-Heptose 1,7-bisphosphate (R05646, EC 2.7.1.167). Catalysed by D-glycero-beta-D-manno-heptose-7-phosphate kinase: hldE (PNK_1566).
3) D-glycero-beta-D-manno-Heptose 1,7-bisphosphate <=> D-glycero-beta-D-manno-Heptose 1-phosphate. Reaction R05647. No gene is listed for this step.
4) D-glycero-beta-D-manno-Heptose 1-phosphate <=> ADP-D-glycero-beta-D-manno-heptose. ATP + D-glycero-beta-D-manno-Heptose 1-phosphate <=> Diphosphate + ADP-D-glycero-beta-D-manno-heptose (R05644, EC 2.7.7.70). Catalysed by D-glycero-beta-D-manno-heptose 1-phosphate adenylyltransferase: hldC (PNK_1904).
5) ADP-D-glycero-beta-D-manno-heptose <=> ADP-L-glycero-beta-D-manno-heptose (R05176, EC 5.1.3.20). Catalysed by ADP-L-glycero-D-manno-heptose 6-epimerase: hldD (PNK_1567).

Reaction sequence 31 (genes listed for only part of it)
1) AMP <=> IMP. Reaction R00181. No gene is listed for this step.
2) IMP <=> Inosine. IMP + H2O <=> Inosine + Orthophosphate (R01126, EC 3.1.3.5). Catalysed by 5'/3'-nucleotidase: surE (PNK_1342).
3) From the substrate of step 1: AMP <=> Adenosine. AMP + H2O <=> Adenosine + Orthophosphate (R00183, EC 3.1.3.5). Catalysed by 5'/3'-nucleotidase: surE.
4) Adenosine <=> Inosine. Adenosine + H2O <=> Inosine + Ammonia (R01560, EC 3.5.4.4). Catalysed by purine-nucleoside/S-methyl-5'-thioadenosine phosphorylase / adenosine deaminase: PNK_2240.
5) Inosine <=> Hypoxanthine. Inosine + Orthophosphate <=> Hypoxanthine + alpha-D-Ribose 1-phosphate (R01863, EC 2.4.2.1). Catalysed by purine-nucleoside/S-methyl-5'-thioadenosine phosphorylase / adenosine deaminase: PNK_2240.
6) Hypoxanthine <=> Xanthine. Reaction R01768 or R01769. No gene is listed for this step.
7) Xanthine <=> Urate. Reaction R02103 or R02107. No gene is listed for this step.

Reaction sequence 32
1) Dimethylallyl diphosphate + Isopentenyl diphosphate <=> Geranyl diphosphate. Dimethylallyl diphosphate + Isopentenyl diphosphate <=> Diphosphate + Geranyl diphosphate (R01658, EC 2.5.1.1). Catalysed by geranylgeranyl diphosphate synthase, type II: ispA (PNK_0002), crtE (PNK_0939).
2) Geranyl diphosphate + Isopentenyl diphosphate <=> trans,trans-Farnesyl diphosphate. Geranyl diphosphate + Isopentenyl diphosphate <=> Diphosphate + trans,trans-Farnesyl diphosphate (R02003, EC 2.5.1.10). Catalysed by geranylgeranyl diphosphate synthase, type II: ispA, crtE.
3) trans,trans-Farnesyl diphosphate + Isopentenyl diphosphate <=> Geranylgeranyl diphosphate. trans,trans-Farnesyl diphosphate + Isopentenyl diphosphate <=> Diphosphate + Geranylgeranyl diphosphate (R02061, EC 2.5.1.29). Catalysed by geranylgeranyl diphosphate synthase, type II: ispA, crtE.

Reaction sequence 33 (genes listed for only part of it)
1) D-Ribulose 5-phosphate <=> D-Arabinose 5-phosphate. D-Arabinose 5-phosphate <=> D-Ribulose 5-phosphate (R01530, EC 5.3.1.13). Catalysed by arabinose-5-phosphate isomerase: kpsF (PNK_2117).
2) D-Arabinose 5-phosphate <=> 3-Deoxy-D-manno-octulosonate 8-phosphate. 3-Deoxy-D-manno-octulosonate 8-phosphate + Orthophosphate <=> Phosphoenolpyruvate + D-Arabinose 5-phosphate + H2O (R03254, EC 2.5.1.55). Catalysed by 2-dehydro-3-deoxyphosphooctonate aldolase (KDO 8-P synthase): kdsA (PNK_0410).
3) 3-Deoxy-D-manno-octulosonate 8-phosphate <=> 3-Deoxy-D-manno-octulosonate. Reaction R03350. No gene is listed for this step.
4) 3-Deoxy-D-manno-octulosonate <=> CMP-3-deoxy-D-manno-octulosonate. CTP + 3-Deoxy-D-manno-octulosonate <=> Diphosphate + CMP-3-deoxy-D-manno-octulosonate (R03351, EC 2.7.7.38). Catalysed by 3-deoxy-manno-octulosonate cytidylyltransferase (CMP-KDO synthetase): kdsB (PNK_0980).

Reaction sequence 34 (genes listed for only part of it)
1) Tetrahydrofolate <=> 5,10-Methylenetetrahydrofolate. 5,10-Methylenetetrahydrofolate + Glycine + H2O <=> Tetrahydrofolate + L-Serine (R00945, EC 2.1.2.1). Catalysed by glycine hydroxymethyltransferase: glyA (PNK_1921).
2) 5,10-Methylenetetrahydrofolate <=> 5,10-Methenyltetrahydrofolate. 5,10-Methylenetetrahydrofolate + NADP+ <=> 5,10-Methenyltetrahydrofolate + NADPH (R01220, EC 1.5.1.5). Catalysed by methylenetetrahydrofolate dehydrogenase (NADP+) / methenyltetrahydrofolate cyclohydrolase: folD (PNK_0934).
3) 5,10-Methenyltetrahydrofolate <=> 10-Formyltetrahydrofolate. 5,10-Methenyltetrahydrofolate + H2O <=> 10-Formyltetrahydrofolate + H+ (R01655, EC 3.5.4.9). Catalysed by methylenetetrahydrofolate dehydrogenase (NADP+) / methenyltetrahydrofolate cyclohydrolase: folD.
4) 10-Formyltetrahydrofolate <=> Tetrahydrofolate. Reaction R00943. No gene is listed for this step.

Reaction sequence 35 (genes listed for only part of it)
1) L-Aspartate <=> Iminoaspartate. L-Aspartate + Oxygen <=> Iminoaspartate + Hydrogen peroxide (R00481, EC 1.4.3.16). Catalysed by L-aspartate oxidase: nadB (PNK_1596).
2) Iminoaspartate <=> Quinolinate. Reaction R04292. No gene is listed for this step.
3) Quinolinate <=> Nicotinate D-ribonucleotide. Reaction R03348. No gene is listed for this step.
4) Nicotinate D-ribonucleotide <=> Deamino-NAD+. ATP + Nicotinate D-ribonucleotide <=> Diphosphate + Deamino-NAD+ (R03005, EC 2.7.7.18). Catalysed by nicotinate-nucleotide adenylyltransferase: PNK_0638.
5) Deamino-NAD+ <=> NAD+. ATP + Deamino-NAD+ + L-Glutamine + H2O <=> AMP + Diphosphate + NAD+ + L-Glutamate (R00257, EC 6.3.5.1). Catalysed by NAD+ synthase (glutamine-hydrolysing): nadE (PNK_2084).

Reaction sequence 36 (genes listed for only part of it)
1) L-Arginine <=> N2-Succinyl-L-arginine. Succinyl-CoA + L-Arginine <=> CoA + N2-Succinyl-L-arginine (R00832, EC 2.3.1.109). Catalysed by arginine N-succinyltransferase: astA (PNK_1545).
2) N2-Succinyl-L-arginine <=> N2-Succinyl-L-ornithine. N2-Succinyl-L-arginine + 2 H2O <=> N2-Succinyl-L-ornithine + CO2 + 2 Ammonia (R04189, EC 3.5.3.23). Catalysed by succinylarginine dihydrolase: astB (PNK_1547).
3) N2-Succinyl-L-ornithine <=> N-Succinyl-L-glutamate 5-semialdehyde. Reaction R04217. No gene is listed for this step.
4) N-Succinyl-L-glutamate 5-semialdehyde <=> N-Succinyl-L-glutamate. N-Succinyl-L-glutamate 5-semialdehyde + NAD+ + H2O <=> N-Succinyl-L-glutamate + NADH + H+ (R05049, EC 1.2.1.71). Catalysed by succinylglutamic semialdehyde dehydrogenase: astD (PNK_1546).
5) N-Succinyl-L-glutamate <=> L-Glutamate. Reaction R00411. No gene is listed for this step.

Reaction sequence 37 (genes listed for only part of it)
1) GMP <=> Guanosine. GMP + H2O <=> Guanosine + Orthophosphate (R01227, EC 3.1.3.5). Catalysed by 5'/3'-nucleotidase: surE.
2) Guanosine <=> Guanine. Guanosine + Orthophosphate <=> Guanine + alpha-D-Ribose 1-phosphate (R02147, EC 2.4.2.1). Catalysed by purine-nucleoside/S-methyl-5'-thioadenosine phosphorylase / adenosine deaminase: PNK_2240.
3) Guanine <=> Xanthine. Guanine + H2O <=> Xanthine + Ammonia (R01676, EC 3.5.4.3). Catalysed by guanine deaminase: PNK_1299, PNK_2187.
4) Xanthine <=> Urate. Reaction R02103 or R02107. No gene is listed for this step.

Reaction sequence 38 (genes listed for only part of it)
1) L-Methionine <=> S-Adenosyl-L-methionine. Orthophosphate + Diphosphate + S-Adenosyl-L-methionine <=> ATP + L-Methionine + H2O (R00177, EC 2.5.1.6). Catalysed by S-adenosylmethionine synthetase: metK (PNK_2219).
2) S-Adenosyl-L-methionine <=> S-Adenosyl-L-homocysteine. Reaction R04858. No gene is listed for this step.
3) S-Adenosyl-L-homocysteine <=> L-Homocysteine. S-Adenosyl-L-homocysteine + H2O <=> Adenosine + L-Homocysteine (R00192, EC 3.13.2.1). Catalysed by adenosylhomocysteinase: ahcY (PNK_0797).

This pathway is Metabolic pathways - Candidatus Protochlamydia naegleriophila.
KEGG pathway pnl01100
